One subsystem of lane122s000535_bin.1.p (franciscozorrilla/soil_auxo), a genome-scale metabolic model of an organism or community that the file does not name: 5 reactions and 6 genes.
The model file names no subsystems; reactions are grouped by the subsystem or pathway that their identifiers have in BiGG, VMH, KEGG or MetaCyc, so a group may be only a fragment of its pathway.

reaction | equation | compartment | EC | gene rule | PMID
Acyl-CoA dehydrogenase (butanoyl-CoA) | Crotonoyl-CoA + H+ + Nicotinamide adenine dinucleotide - reduced → Butanoyl-CoA + Nicotinamide adenine dinucleotide | cytosol | 1.3.1.44, 1.3.1.9, 1.3.99.2 | NODE_12_length_130056_cov_136_858723_61 or NODE_13_length_119943_cov_145_976916_107 or NODE_18_length_72075_cov_153_444568_24 | -
Acyl-CoA dehydrogenase (hexanoyl-CoA) | H+ + Trans-Hex-2-enoyl-CoA + Nicotinamide adenine dinucleotide - reduced ⇌ Hexanoyl-CoA (n-C6:0CoA) + Nicotinamide adenine dinucleotide | cytosol | 1.3.1.44 | NODE_18_length_72075_cov_153_444568_24 | -
Acyl-CoA dehydrogenase (octanoyl-CoA) | Nicotinamide adenine dinucleotide + Octanoyl-CoA (n-C8:0CoA) ⇌ H+ + Nicotinamide adenine dinucleotide - reduced + Trans-Oct-2-enoyl-CoA | cytosol | 1.3.99.3 | NODE_18_length_72075_cov_153_444568_24 | -
Fatty acid  CoA ligase  tetradecanoate | ATP + Coenzyme A + Tetradecanoate (n-C14:0) → AMP + Diphosphate + Tetradecanoyl-CoA (n-C14:0CoA) | cytosol | - | NODE_21_length_48299_cov_138_344780_5 or NODE_2_length_433707_cov_141_771905_122 or NODE_7_length_242333_cov_144_226550_180 | -
Acyl-CoA dehydrogenase (tetradecanoyl-CoA) | Nicotinamide adenine dinucleotide + Tetradecanoyl-CoA (n-C14:0CoA) ⇌ H+ + Nicotinamide adenine dinucleotide - reduced + Trans-Tetradec-2-enoyl-CoA | cytosol | 1.3.99.3 | NODE_18_length_72075_cov_153_444568_24 | -

Subsystem: Fatty Acid Degradation